A KEGG organism pathway
Organism: Salmonella enterica subsp. enterica serovar Cubana (Prokaryotes > Bacteria > Enterobacteria > Salmonella)
Genes are placed on KEGG's reference pathway by orthology. The organism may not use every step.

Reactions
* Succinate + Quinone => Fumarate + Hydroquinone. Quinone + Succinate <=> Hydroquinone + Fumarate (R02164, EC 1.3.5.1). Catalysed by succinate dehydrogenase flavoprotein subunit: sdhA (CFSAN002050_10220); succinate dehydrogenase iron-sulfur subunit: sdhB (CFSAN002050_10225); succinate dehydrogenase cytochrome b subunit: sdhC (CFSAN002050_10210); succinate dehydrogenase membrane anchor subunit: sdhD (CFSAN002050_10215); succinate dehydrogenase flavoprotein subunit: CFSAN002050_05125; succinate dehydrogenase iron-sulfur subunit: CFSAN002050_05120; succinate dehydrogenase subunit C: CFSAN002050_05115; succinate dehydrogenase subunit D: CFSAN002050_05110.
* Ubiquinone + NADH + H+ => Ubiquinol + NAD+. Ubiquinone + NADH + H+ + 4 H+ <=> Ubiquinol + NAD+ + 4 H+ (R11945, EC 7.1.1.2). Catalysed by NADH-quinone oxidoreductase subunit A: CFSAN002050_18570; NADH-quinone oxidoreductase subunit B: CFSAN002050_18565; NADH-quinone oxidoreductase subunit E: CFSAN002050_18555; NADH-quinone oxidoreductase subunit F: CFSAN002050_18550; NADH-quinone oxidoreductase subunit G: CFSAN002050_18545; NADH-quinone oxidoreductase subunit H: CFSAN002050_18540; NADH-quinone oxidoreductase subunit I: CFSAN002050_18535; NADH-quinone oxidoreductase subunit J: CFSAN002050_18530; NADH-quinone oxidoreductase subunit K: CFSAN002050_18525; NADH-quinone oxidoreductase subunit L: CFSAN002050_18520; NADH-quinone oxidoreductase subunit M: CFSAN002050_18515; NADH-quinone oxidoreductase subunit N: CFSAN002050_18510; NADH-quinone oxidoreductase subunit C/D: CFSAN002050_18560.

Other genes on the map
* CFSAN002050_12445: NADH dehydrogenase [K03885; EC 1.6.5.9]
* CFSAN002050_08805: protoheme IX farnesyltransferase [K02257; EC 2.5.1.141]
* CFSAN002050_08810: cytochrome O ubiquinol oxidase [K02300]
* CFSAN002050_08815: cytochrome O ubiquinol oxidase [K02299]
* CFSAN002050_08820: cytochrome O ubiquinol oxidase [K02298; EC 7.1.1.3]
* CFSAN002050_08825: cytochrome O ubiquinol oxidase [K02297; EC 7.1.1.3]
* CFSAN002050_10255: cytochrome BD oxidase subunit I [K00425; EC 7.1.1.7]
* CFSAN002050_08385: cytochrome D ubiquinol oxidase subunit I [K00425; EC 7.1.1.7]
* CFSAN002050_15435: cytochrome BD oxidase subunit I [K00425; EC 7.1.1.7]
* CFSAN002050_10260: cytochrome BD oxidase subunit II [K00426; EC 7.1.1.7]
* CFSAN002050_08390: ubiquinol oxidase subunit II, cyanide insensitive [K00426; EC 7.1.1.7]
* CFSAN002050_15440: cytochrome BD oxidase subunit II [K00426; EC 7.1.1.7]
* CFSAN002050_10265: hypothetical protein [K00424; EC 7.1.1.7]
* CFSAN002050_15445: membrane protein [K22501; EC 7.1.1.7]
* CFSAN002050_02220: F0F1 ATP synthase subunit alpha [K02111; EC 7.1.2.2, 7.2.2.1]
* CFSAN002050_02210: F0F1 ATP synthase subunit beta [K02112; EC 7.1.2.2, 7.2.2.1]
* CFSAN002050_02215: F0F1 ATP synthase subunit gamma [K02115]
* CFSAN002050_02225: F0F1 ATP synthase subunit delta [K02113]
* atpC (CFSAN002050_02205): F0F1 ATP synthase subunit epsilon [K02114]
* CFSAN002050_02240: F0F1 ATP synthase subunit A [K02108]
* CFSAN002050_02230: F0F1 ATP synthase subunit B [K02109]
* CFSAN002050_02235: F0F1 ATP synthase subunit C [K02110]
* CFSAN002050_05475: inorganic pyrophosphatase [K01507; EC 3.6.1.1]
* CFSAN002050_19465: polyphosphate kinase [K00937; EC 2.7.4.1]

This pathway is Oxidative phosphorylation - Salmonella enterica subsp. enterica serovar Cubana.
KEGG pathway seec00190
Class: Metabolism > Energy metabolism

Modules complete in this genome
* Fumarate reductase, prokaryotes (M00150)
* Cytochrome bd ubiquinol oxidase (M00153)
* NADH:quinone oxidoreductase, prokaryotes (M00144)
* Succinate dehydrogenase, prokaryotes (M00149)
* Cytochrome o ubiquinol oxidase (M00417)
* F-type ATPase, prokaryotes and chloroplasts (M00157)
